Biosynthesis of unsaturated fatty acids in an organism or community that the file does not name
Subsystem of 1496.6000.PATRIC.KEGGprot.bhi (csbl/cdifficile_diet_interactions), a genome-scale metabolic model of an organism or community that the file does not name. It holds 11 reactions and 5 genes.
The model file names no subsystems; reactions are grouped by the subsystem or pathway that their identifiers have in BiGG, VMH, KEGG or MetaCyc, so a group may be only a fragment of its pathway.
Gene identifiers with a prefix, such as bhy:BHWA1_00910, appear to be sequence matches in KEGG and can belong to other species.

1. rxn07573 (rxn07573_c), EC 1.1.1.-
   3-Oxostearoyl-CoA + NADPH + H+ <-> 3-Hydroxystearoyl-CoA + NADP  (cytosol)
   Genes: bhy:BHWA1_00910 or cdf:CD630_25770 or cdf:CD630_11820 or dwd:DSCW_59070

2. rxn11714 (rxn11714_c), EC 3.1.2.2
   (5Z,8Z,11Z,14Z,17Z)-Icosapentaenoyl-CoA + H2O -> Eicosapentaenoic acid + CoA + H+  (cytosol)
   Genes: rst:ATY39_10555

3. rxn11717 (rxn11717_c), EC 3.1.2.2
   8,11,14-Icosatrienoyl-CoA + H2O -> 8,11,14-Icosatrienoate + CoA + H+  (cytosol)
   Genes: rst:ATY39_10555

4. Arachidoyl-Coa Hydrolase (rxn25713_c), EC 3.1.2.2
   Icosanoyl-CoA + H2O -> Arachidic acid + CoA + H+  (cytosol)
   Genes: rst:ATY39_10555

5. Oleoyl-CoA hydrolase (rxn33702_c), EC 3.1.2.-, 3.1.2.2
   Oleoyl-CoA + H2O -> Oleate + CoA + H+  (cytosol)
   Genes: rst:ATY39_10555

6. rxn11713 (rxn11713_c), EC 3.1.2.2
   alpha-Linolenoyl-CoA + H2O -> Linolenate + CoA + H+  (cytosol)
   Genes: rst:ATY39_10555

7. Stearoyl-CoA hydrolase (rxn25709_c), EC 3.1.2.2
   strcoa + H2O -> ocdca + CoA + H+  (cytosol)
   Genes: rst:ATY39_10555

8. rxn11715 (rxn11715_c), EC 3.1.2.2
   (4Z,7Z,10Z,13Z,16Z,19Z)-Docosahexaenoyl-CoA + H2O -> Docosahexaenoic acid + CoA + H+  (cytosol)
   Genes: rst:ATY39_10555

9. LINOLEOYL-RXN (rxn37686_c), EC 3.1.2.-, 3.1.2.2
   Linoleoyl-CoA + H2O -> Linoleate + CoA + H+  (cytosol)
   Genes: rst:ATY39_10555

10. rxn11716 (rxn11716_c), EC 3.1.2.2
   gamma-Linolenoyl-CoA + H2O -> Gamolenic acid + CoA + H+  (cytosol)
   Genes: rst:ATY39_10555

11. R08183 (rxn33728_c), EC 3.1.2.2
   Arachidonyl-CoA + H2O -> Arachidonate + CoA + H+  (cytosol)
   Genes: rst:ATY39_10555